# Biosynthesis of secondary metabolites - Tardiphaga sp. 709 (part 2 of 2)
KEGG pathway tard01110
Organism: Tardiphaga sp. 709 (Prokaryotes > Bacteria > Alphaproteobacteria > Tardiphaga)
Genes are placed on KEGG's reference pathway by orthology. The organism may not use every step.
Only part of this genome's gene assignments is listed here.

## Further reactions
  3-Methyl-2-oxobutanoic acid <=> 2-Dehydropantoate. 5,10-Methylenetetrahydrofolate + 3-Methyl-2-oxobutanoic acid + H2O <=> Tetrahydrofolate + 2-Dehydropantoate (R01226, EC 2.1.2.11). Catalysed by 3-methyl-2-oxobutanoate hydroxymethyltransferase: panB (RSO67_04365).
  (R)-Pantoate + beta-Alanine <=> Pantothenate. ATP + (R)-Pantoate + beta-Alanine <=> AMP + Diphosphate + Pantothenate (R02473, EC 6.3.2.1). Catalysed by pantoate--beta-alanine ligase: panC (RSO67_05390).
  O-Phospho-L-homoserine <=> L-Threonine. O-Phospho-L-homoserine + H2O <=> L-Threonine + Orthophosphate (R01466, EC 4.2.3.1). Catalysed by threonine synthase: thrC (RSO67_20410).
  L-Glutamate + L-Cysteine => gamma-L-Glutamyl-L-cysteine. ATP + L-Glutamate + L-Cysteine <=> ADP + Orthophosphate + gamma-L-Glutamyl-L-cysteine (R00894, EC 6.3.2.2). Catalysed by glutamate---cysteine ligase: RSO67_20310.
  L-Histidine => Hercynine. L-Histidine + 3 S-Adenosyl-L-methionine + H+ <=> Hercynine + 3 S-Adenosyl-L-homocysteine (R01169, EC 2.1.1.44). Catalysed by L-histidine Nalpha-methyltransferase: egtD (RSO67_07095).
  Acetyl-CoA <=> Malonyl-CoA. ATP + Acetyl-CoA + HCO3- <=> ADP + Orthophosphate + Malonyl-CoA (R00742, EC 6.4.1.2). Catalysed by acetyl-CoA carboxylase, biotin carboxylase subunit: accC (RSO67_03370); acetyl-CoA carboxylase carboxyl transferase subunit beta: accD (RSO67_18330); acetyl-CoA carboxylase biotin carboxyl carrier protein: accB (RSO67_03365).
  Acetaldehyde <=> Acetate. Acetaldehyde + NAD+ + H2O <=> Acetate + NADH + H+ (R00710, EC 1.2.1.3). Catalysed by aldehyde dehydrogenase (NAD+): RSO67_25355, RSO67_25720.
  Acetate <=> Acetyl-CoA. ATP + Acetate + CoA <=> AMP + Diphosphate + Acetyl-CoA (R00235, EC 6.2.1.1). Catalysed by acetyl-CoA synthetase: acs (RSO67_17475).
  Malonyl-CoA <=> Dodecanoyl-[acyl-carrier protein]. Malonyl-CoA + Acetyl-CoA <=> Dodecanoyl-[acyl-carrier protein] (R11671). Catalysed by 3-oxoacyl-[acyl-carrier protein] reductase: RSO67_13880, RSO67_15415; enoyl-[acyl-carrier protein] reductase I: fabI (RSO67_09955), fabI (RSO67_17115), fabI (RSO67_19910).
  Oxaloacetate <=> Phosphoenolpyruvate. ATP + Oxaloacetate <=> ADP + Phosphoenolpyruvate + CO2 (R00341, EC 4.1.1.49). Catalysed by phosphoenolpyruvate carboxykinase (ATP): RSO67_20920.
  Pyruvate <=> Phosphoenolpyruvate. ATP + Pyruvate <=> ADP + Phosphoenolpyruvate (R00200, EC 2.7.1.40). Catalysed by pyruvate kinase: pyk (RSO67_13480).
  Pyruvate <=> Acetyl-CoA. Pyruvate + CoA + NAD+ <=> Acetyl-CoA + CO2 + NADH + H+ (R00209, EC 1.2.1.104). Catalysed by pyruvate dehydrogenase E1 component subunit alpha: pdhA (RSO67_00590); pyruvate dehydrogenase E1 component subunit beta: RSO67_00595; pyruvate dehydrogenase E1 component: RSO67_08400; dihydrolipoyl dehydrogenase: lpdA.
  Sinapyl alcohol <=> Syringyl lignin (R03919, EC 1.11.1.21). Catalysed by catalase-peroxidase: katG (RSO67_17125).
  Coniferyl alcohol <=> Guaiacyl lignin (R02596, EC 1.11.1.21). Catalysed by catalase-peroxidase: katG.
  4-Coumaryl alcohol <=> p-Hydroxyphenyl lignin (R04007, EC 1.11.1.21). Catalysed by catalase-peroxidase: katG.
  Dimethylallyl diphosphate <=> tRNA containing 6-isopentenyladenosine. Dimethylallyl diphosphate + tRNA adenine <=> Diphosphate + tRNA containing 6-isopentenyladenosine (R01122, EC 2.5.1.75). Catalysed by tRNA dimethylallyltransferase: miaA (RSO67_27140).
  Dimethylallyl diphosphate <=> 1-Hydroxy-2-methyl-2-butenyl 4-diphosphate. Dimethylallyl diphosphate + 2 Oxidized ferredoxin + H2O <=> 1-Hydroxy-2-methyl-2-butenyl 4-diphosphate + 2 Reduced ferredoxin + 2 H+ (R08210, EC 1.17.7.4). Catalysed by 4-hydroxy-3-methylbut-2-en-1-yl diphosphate reductase: ispH.
  Menaquinone <=> Menaquinol. Menaquinone + H+ + NADH <=> Menaquinol + NAD+ (R02964, EC 1.6.5.2). Catalysed by NAD(P)H dehydrogenase (quinone): wrbA (RSO67_22050).
  Phylloquinol <=> Phylloquinone. Phylloquinone + NADH + H+ <=> Phylloquinol + NAD+ (R03816, EC 1.6.5.2). Catalysed by NAD(P)H dehydrogenase (quinone): wrbA.
  2-Oxoglutarate <=> Succinyl-CoA. 2-Oxoglutarate + CoA + NAD+ <=> Succinyl-CoA + CO2 + NADH + H+ (R08549, EC 1.2.1.105). Catalysed by dihydrolipoyl dehydrogenase: lpdA; 2-oxoglutarate dehydrogenase E2 component (dihydrolipoamide succinyltransferase): odhB (RSO67_17265).
  L-Glutamate <=> L-Glutamyl 5-phosphate. ATP + L-Glutamate <=> ADP + L-Glutamyl 5-phosphate (R00239, EC 2.7.2.11). Catalysed by glutamate 5-kinase: proB (RSO67_18925).
  Heme <=> Heme O. Heme + H2O + trans,trans-Farnesyl diphosphate <=> Heme O + Diphosphate (R07411, EC 2.5.1.141). Catalysed by heme o synthase: RSO67_20380.
  3-Phospho-D-glycerate <=> 3-Phosphonooxypyruvate. 3-Phospho-D-glycerate + NAD+ <=> 3-Phosphonooxypyruvate + NADH + H+ (R01513, EC 1.1.1.95). Catalysed by D-3-phosphoglycerate dehydrogenase / 2-oxoglutarate reductase: RSO67_01290, serA (RSO67_24095).
  L-Serine <=> Pyruvate. L-Serine <=> Pyruvate + Ammonia (R00220, EC 4.3.1.17). Catalysed by L-serine dehydratase: RSO67_19025.
  L-Serine <=> O-Phospho-L-serine. O-Phospho-L-serine + H2O <=> L-Serine + Orthophosphate (R00582, EC 3.1.3.3). Catalysed by phosphoserine phosphatase: serB (RSO67_27135).
  L-Cystathionine <=> L-Homocysteine. L-Cystathionine + H2O <=> L-Homocysteine + Ammonia + Pyruvate (R01286, EC 4.4.1.13). Catalysed by cysteine-S-conjugate beta-lyase: metC (RSO67_02105).
  L-Homocysteine <=> L-Methionine. 5-Methyltetrahydrofolate + L-Homocysteine <=> Tetrahydrofolate + L-Methionine (R00946, EC 2.1.1.13). Catalysed by 5-methyltetrahydrofolate--homocysteine methyltransferase: metH (RSO67_24530).
  2-(2'-Methylthio)ethylmalic acid <=> 3-(2'-Methylthio)ethylmalic acid (R08620, EC 4.2.1.170). Catalysed by 3-isopropylmalate/(R)-2-methylmalate dehydratase large subunit: leuC.
  L-Homocysteine <=> L-Methionine. 5-Methyltetrahydropteroyltri-L-glutamate + L-Homocysteine <=> Tetrahydropteroyltri-L-glutamate + L-Methionine (R04405, EC 2.1.1.14). Catalysed by 5-methyltetrahydropteroyltriglutamate--homocysteine methyltransferase: RSO67_06665.
  2-Phospho-D-glycerate <=> Phosphoenolpyruvate. 2-Phospho-D-glycerate <=> Phosphoenolpyruvate + H2O (R00658, EC 4.2.1.11). Catalysed by enolase 1/2/3: eno (RSO67_00535).
  Ammonia <=> L-Glutamine. L-Glutamine + H2O <=> L-Glutamate + Ammonia (R00256, EC 3.5.1.2, 6.3.5.5). Catalysed by carbamoyl-phosphate synthase large subunit: carB; carbamoyl-phosphate synthase small subunit: carA; phosphoribosylformylglycinamidine synthase subunit PurQ / glutaminase: purQ (RSO67_07210).
  L-Proline <=> (S)-1-Pyrroline-5-carboxylate. L-Proline + NAD+ <=> (S)-1-Pyrroline-5-carboxylate + NADH + H+ (R01248, EC 1.5.1.2). Catalysed by pyrroline-5-carboxylate reductase: proC (RSO67_23740).
  L-Proline <=> (S)-1-Pyrroline-5-carboxylate. L-Proline + NADP+ <=> (S)-1-Pyrroline-5-carboxylate + NADPH + H+ (R01251, EC 1.5.1.2). Catalysed by pyrroline-5-carboxylate reductase: proC.
  L-Proline <=> (S)-1-Pyrroline-5-carboxylate. L-Proline + Quinone <=> (S)-1-Pyrroline-5-carboxylate + Hydroquinone (R01253, EC 1.5.5.2). Catalysed by RHH-type transcriptional regulator, proline utilization regulon repressor / proline dehydrogenase / delta 1-pyrroline-5-carboxylate dehydrogenase: putA (RSO67_08885).
  ATP + Glycerol <=> ADP + sn-Glycerol 3-phosphate (R00847, EC 2.7.1.30). Catalysed by glycerol kinase: glpK (RSO67_24520).
  Links D-Glyceraldehyde and D-Glycerate. D-Glyceraldehyde + NAD+ + H2O <=> D-Glycerate + NADH + H+ (R01752, EC 1.2.1.3). Catalysed by aldehyde dehydrogenase (NAD+): RSO67_25355, RSO67_25720.
  CDP-diacylglycerol <=> Phosphatidylserine. CDP-diacylglycerol + L-Serine <=> CMP + Phosphatidylserine (R01800, EC 2.7.8.8). Catalysed by CDP-diacylglycerol---serine O-phosphatidyltransferase: pssA (RSO67_28895).
  ADP <=> ATP. ATP + NDP <=> ADP + Nucleoside triphosphate (R00331, EC 2.7.4.6). Catalysed by nucleoside-diphosphate kinase: ndk (RSO67_04015).
  L-Ornithine <=> L-Glutamate 5-semialdehyde. L-Ornithine + 2-Oxoglutarate <=> L-Glutamate 5-semialdehyde + L-Glutamate (R00667, EC 2.6.1.13). Catalysed by ornithine--oxo-acid transaminase: hpnO (RSO67_07420), rocD (RSO67_09295).
  N-Acetyl-L-glutamate 5-semialdehyde <=> N-Acetyl-L-glutamate 5-phosphate. N-Acetyl-L-glutamate 5-semialdehyde + Orthophosphate + NADP+ <=> N-Acetyl-L-glutamate 5-phosphate + NADPH + H+ (R03443, EC 1.2.1.38). Catalysed by N-acetyl-gamma-glutamyl-phosphate reductase: argC (RSO67_02880).
  sn-Glycerol 3-phosphate <=> Glycerone phosphate. sn-Glycerol 3-phosphate + FAD <=> Glycerone phosphate + FADH2 (R00848, EC 1.1.5.3). Catalysed by glycerol-3-phosphate dehydrogenase: glpD (RSO67_21730).
  sn-Glycerol 3-phosphate <=> 1-Acyl-sn-glycerol 3-phosphate. Acyl phosphate + sn-Glycerol 3-phosphate <=> 1-Acyl-sn-glycerol 3-phosphate + Orthophosphate (R12241, EC 2.3.1.275). Catalysed by acyl phosphate:glycerol-3-phosphate acyltransferase: plsY (RSO67_05110).
  D-Ribulose 5-phosphate <=> D-Xylulose 5-phosphate (R01529, EC 5.1.3.1). Catalysed by ribulose-phosphate 3-epimerase: rpe (RSO67_07020).
  2-Polyprenyl-6-methoxy-1,4-benzoquinone <=> 2-Polyprenyl-3-methyl-6-methoxy-1,4-benzoquinone. 2-Polyprenyl-6-methoxy-1,4-benzoquinone + S-Adenosyl-L-methionine <=> 2-Polyprenyl-3-methyl-6-methoxy-1,4-benzoquinone + S-Adenosyl-L-homocysteine (R08774). Catalysed by demethylmenaquinone methyltransferase / 2-methoxy-6-polyprenyl-1,4-benzoquinol methylase: ubiE.
  D-Fructose 1,6-bisphosphate <=> Glycerone phosphate + D-Glyceraldehyde 3-phosphate (R01068, EC 4.1.2.13). Catalysed by fructose-bisphosphate aldolase, class II: fba (RSO67_09405), fba (RSO67_14225).
  D-Glyceraldehyde 3-phosphate <=> Glycerone phosphate (R01015, EC 5.3.1.1). Catalysed by triosephosphate isomerase (TIM): tpiA (RSO67_00485).
  D-Glyceraldehyde 3-phosphate <=> 3-Phospho-D-glyceroyl phosphate. D-Glyceraldehyde 3-phosphate + Orthophosphate + NAD+ <=> 3-Phospho-D-glyceroyl phosphate + NADH + H+ (R01061, EC 1.2.1.12). Catalysed by glyceraldehyde 3-phosphate dehydrogenase (phosphorylating): gap (RSO67_09390).
  D-Glyceraldehyde 3-phosphate + D-Fructose 6-phosphate <=> D-Erythrose 4-phosphate + D-Xylulose 5-phosphate. D-Fructose 6-phosphate + D-Glyceraldehyde 3-phosphate <=> D-Erythrose 4-phosphate + D-Xylulose 5-phosphate (R01067, EC 2.2.1.1). Catalysed by transketolase: tkt (RSO67_09385).
  D-Glyceraldehyde 3-phosphate + Sedoheptulose 7-phosphate <=> D-Xylulose 5-phosphate + D-Ribose 5-phosphate. Sedoheptulose 7-phosphate + D-Glyceraldehyde 3-phosphate <=> D-Ribose 5-phosphate + D-Xylulose 5-phosphate (R01641, EC 2.2.1.1). Catalysed by transketolase: tkt.
  D-Ribose 5-phosphate <=> D-Ribulose 5-phosphate (R01056, EC 5.3.1.6). Catalysed by ribose 5-phosphate isomerase A: rpiA (RSO67_28815).
  D-Fructose 6-phosphate <=> D-Fructose 1,6-bisphosphate. D-Fructose 1,6-bisphosphate + H2O <=> D-Fructose 6-phosphate + Orthophosphate (R00762, EC 3.1.3.11). Catalysed by fructose-1,6-bisphosphatase I: RSO67_12920, RSO67_14240; fructose-1,6-bisphosphatase II / sedoheptulose-1,7-bisphosphatase: glpX (RSO67_02830).
  2-Oxoadipate <=> Glutaryl-CoA. 2-Oxoadipate + CoA + NAD+ <=> Glutaryl-CoA + CO2 + NADH + H+ (R01933, EC 1.2.1.-). Catalysed by dihydrolipoyl dehydrogenase: lpdA; 2-oxoglutarate dehydrogenase E2 component (dihydrolipoamide succinyltransferase): odhB.
  Indole <=> L-Tryptophan. L-Serine + Indole <=> L-Tryptophan + H2O (R00674, EC 4.2.1.20). Catalysed by tryptophan synthase alpha chain: trpA.
  L-Arginine <=> Urea + L-Ornithine. L-Arginine + H2O <=> L-Ornithine + Urea (R00551, EC 3.5.3.1). Catalysed by arginase: rocF (RSO67_12850).
  Urea-1-carboxylate <=> CO2. Urea-1-carboxylate + H2O <=> 2 CO2 + 2 Ammonia (R00005, EC 3.5.1.54). Catalysed by allophanate hydrolase: atzF (RSO67_10465), atzF (RSO67_19660).
  L-Arginine <=> L-Citrulline. L-Arginine + H2O <=> L-Citrulline + Ammonia (R00552, EC 3.5.3.6). Catalysed by arginine deiminase: arcA (RSO67_15915).
  (S)-Malate <=> Fumarate. (S)-Malate <=> Fumarate + H2O (R01082, EC 4.2.1.2). Catalysed by fumarate hydratase, class I: RSO67_07985.
  D-Glucose 1-phosphate <=> alpha-D-Glucose 6-phosphate (R00959, EC 5.4.2.2). Catalysed by phosphoglucomutase: pgm (RSO67_13030).
  beta-D-Glucose 6-phosphate <=> D-Glucono-1,5-lactone 6-phosphate. beta-D-Glucose 6-phosphate + NADP+ <=> D-Glucono-1,5-lactone 6-phosphate + NADPH + H+ (R02736, EC 1.1.1.363, 1.1.1.49). Catalysed by glucose-6-phosphate 1-dehydrogenase: zwf (RSO67_26210).
  D-Glucono-1,5-lactone 6-phosphate <=> 6-Phospho-D-gluconate. D-Glucono-1,5-lactone 6-phosphate + H2O <=> 6-Phospho-D-gluconate (R02035, EC 3.1.1.31). Catalysed by 6-phosphogluconolactonase: pgl (RSO67_26205).
  6-Phospho-D-gluconate <=> D-Ribulose 5-phosphate. 6-Phospho-D-gluconate + NADP+ <=> D-Ribulose 5-phosphate + CO2 + NADPH + H+ (R01528, EC 1.1.1.44). Catalysed by 6-phosphogluconate dehydrogenase: gnd (RSO67_26215).
  6-Phospho-D-gluconate <=> D-Ribulose 5-phosphate. 6-Phospho-D-gluconate + NAD+ <=> D-Ribulose 5-phosphate + CO2 + NADH + H+ (R10221, EC 1.1.1.343). Catalysed by 6-phosphogluconate dehydrogenase: gnd.
  beta-D-Glucose 6-phosphate <=> D-Glucono-1,5-lactone 6-phosphate. beta-D-Glucose 6-phosphate + NAD+ <=> D-Glucono-1,5-lactone 6-phosphate + NADH + H+ (R10907, EC 1.1.1.363). Catalysed by glucose-6-phosphate 1-dehydrogenase: zwf.
  D-Glucose 1-phosphate <=> D-Glucose 6-phosphate (R08639, EC 5.4.2.2). Catalysed by phosphoglucomutase: pgm.
  D-Glucono-1,5-lactone <=> D-Gluconic acid. D-Glucono-1,5-lactone + H2O <=> D-Gluconic acid (R01519, EC 3.1.1.17). Catalysed by gluconolactonase: RSO67_07685.
  Starch <=> D-Glucose 1-phosphate. Starch + Orthophosphate <=> Amylose + D-Glucose 1-phosphate (R02111, EC 2.4.1.1). Catalysed by 4-alpha-glucanotransferase: malQ (RSO67_26185).
  L-Homoserine <=> O-Succinyl-L-homoserine. Succinyl-CoA + L-Homoserine <=> CoA + O-Succinyl-L-homoserine (R01777, EC 2.3.1.46). Catalysed by homoserine O-acetyltransferase/O-succinyltransferase: RSO67_14395, RSO67_26645.
  Succinate <=> Succinyl-CoA. ATP + Succinate + CoA <=> ADP + Orthophosphate + Succinyl-CoA (R00405, EC 6.2.1.5). Catalysed by succinyl-CoA synthetase alpha subunit: sucD (RSO67_17235); succinyl-CoA synthetase beta subunit: sucC (RSO67_17230).
  Succinate <=> Fumarate. Quinone + Succinate <=> Hydroquinone + Fumarate (R02164, EC 1.3.5.1). Catalysed by succinate dehydrogenase flavoprotein subunit: RSO67_15610, sdhA (RSO67_18690); succinate dehydrogenase cytochrome b subunit: sdhC (RSO67_18680); succinate dehydrogenase membrane anchor subunit: sdhD (RSO67_18685).
  Penicillin <=> Penicilloic acid. Penicillin + H2O <=> Penicilloic acid (R06363, EC 3.5.2.6). Catalysed by beta-lactamase class A: bla (RSO67_28275).
  Fe-coproporphyrin III <=> Coproporphyrin III. Fe-coproporphyrin III + 2 H+ <=> Coproporphyrin III + Fe2+ (R11329, EC 4.99.1.9). Catalysed by protoporphyrin/coproporphyrin ferrochelatase: hemH.
  Aminofructose 6-phosphate <=> Iminoerythrose 4-phosphate. Aminofructose 6-phosphate + D-Ribose 5-phosphate <=> Iminoerythrose 4-phosphate + Sedoheptulose 7-phosphate (R06590, EC 2.2.1.1). Catalysed by transketolase: tkt.
  AMP <=> ADP. ATP + AMP <=> 2 ADP (R00127, EC 2.7.4.3). Catalysed by adenylate kinase: RSO67_05580.
  IMP <=> 1-(5'-Phosphoribosyl)-5-formamido-4-imidazolecarboxamide. IMP + H2O <=> 1-(5'-Phosphoribosyl)-5-formamido-4-imidazolecarboxamide (R01127, EC 3.5.4.10). Catalysed by phosphoribosylaminoimidazolecarboxamide formyltransferase / IMP cyclohydrolase: purH (RSO67_17510).
  IMP <=> Xanthosine 5'-phosphate. IMP + NAD+ + H2O <=> Xanthosine 5'-phosphate + NADH + H+ (R01130, EC 1.1.1.205). Catalysed by IMP dehydrogenase: guaB (RSO67_04680).
  Xanthosine 5'-phosphate <=> Xanthine. Xanthosine 5'-phosphate + Diphosphate <=> Xanthine + 5-Phospho-alpha-D-ribose 1-diphosphate (R02142, EC 2.4.2.22). Catalysed by xanthine phosphoribosyltransferase: gpt (RSO67_06675).
  Xanthosine 5'-phosphate <=> Xanthosine. Xanthosine 5'-phosphate + H2O <=> Xanthosine + Orthophosphate (R02719, EC 3.1.3.5). Catalysed by 5'/3'-nucleotidase: surE (RSO67_00710).
  Sulfate <=> Adenylyl sulfate. ATP + Sulfate <=> Diphosphate + Adenylyl sulfate (R00529, EC 2.7.7.4). Catalysed by bifunctional enzyme CysN/CysC: cysC (RSO67_01140); sulfate adenylyltransferase subunit 2: cysD (RSO67_01135).
  L-Asparagine <=> L-Aspartate. ATP + L-Aspartate + L-Glutamine + H2O <=> AMP + Diphosphate + L-Asparagine + L-Glutamate (R00578, EC 6.3.5.4). Catalysed by asparagine synthase (glutamine-hydrolysing): asnB (RSO67_19195), asnB (RSO67_29065).
  N-Acetylornithine <=> L-Ornithine. N-Acetylornithine + H2O <=> Acetate + L-Ornithine (R00669, EC 3.5.1.16). Catalysed by acetylornithine deacetylase: argE (RSO67_06060), RSO67_11095, RSO67_22645.
  Ethanol <=> Acetaldehyde. Ethanol + NAD+ <=> Acetaldehyde + NADH + H+ (R00754, EC 1.1.1.1). Catalysed by S-(hydroxymethyl)glutathione dehydrogenase / alcohol dehydrogenase: RSO67_29235.
  5-Phosphoribosylamine <=> 5-Phospho-alpha-D-ribose 1-diphosphate. 5-Phosphoribosylamine + Diphosphate + L-Glutamate <=> L-Glutamine + 5-Phospho-alpha-D-ribose 1-diphosphate + H2O (R01072, EC 2.4.2.14). Catalysed by amidophosphoribosyltransferase: purF (RSO67_04260).
  Butanoyl-CoA <=> Crotonoyl-CoA. Butanoyl-CoA + FAD <=> FADH2 + Crotonoyl-CoA (R01175, EC 1.3.8.7). Catalysed by acyl-CoA dehydrogenase: RSO67_15305, RSO67_22490.
  Apo-[acyl-carrier protein] <=> Acyl-carrier protein. CoA + Apo-[acyl-carrier protein] <=> Adenosine 3',5'-bisphosphate + Acyl-carrier protein (R01625, EC 2.7.8.7). Catalysed by holo-[acyl-carrier protein] synthase: acpS (RSO67_04945).
  (S)-3-Hydroxybutanoyl-CoA <=> Crotonoyl-CoA. (S)-3-Hydroxybutanoyl-CoA <=> Crotonoyl-CoA + H2O (R03026, EC 4.2.1.17). Catalysed by enoyl-CoA hydratase: RSO67_28065.
  (S)-2-Methylbutanoyl-CoA <=> 2-Methylbut-2-enoyl-CoA. (S)-2-Methylbutanoyl-CoA + Acceptor <=> 2-Methylbut-2-enoyl-CoA + Reduced acceptor (R03172, EC 1.3.8.7). Catalysed by acyl-CoA dehydrogenase: RSO67_15305, RSO67_22490.
  5-Phosphoribosylamine <=> 5'-Phosphoribosylglycinamide. ATP + 5-Phosphoribosylamine + Glycine <=> ADP + Orthophosphate + 5'-Phosphoribosylglycinamide (R04144, EC 6.3.4.13). Catalysed by phosphoribosylamine---glycine ligase: purD (RSO67_23525).
  5'-Phosphoribosylglycinamide <=> 5'-Phosphoribosyl-N-formylglycinamide. 10-Formyltetrahydrofolate + 5'-Phosphoribosylglycinamide <=> Tetrahydrofolate + 5'-Phosphoribosyl-N-formylglycinamide (R04325, EC 2.1.2.2). Catalysed by phosphoribosylglycinamide formyltransferase 1: purN (RSO67_03960).
  5'-Phosphoribosyl-N-formylglycinamide <=> 2-(Formamido)-N1-(5'-phosphoribosyl)acetamidine. ATP + 5'-Phosphoribosyl-N-formylglycinamide + L-Glutamine + H2O <=> ADP + Orthophosphate + 2-(Formamido)-N1-(5'-phosphoribosyl)acetamidine + L-Glutamate (R04463, EC 6.3.5.3). Catalysed by phosphoribosylformylglycinamidine synthase subunit PurS: purS (RSO67_07215); phosphoribosylformylglycinamidine synthase subunit PurQ / glutaminase: purQ; phosphoribosylformylglycinamidine synthase subunit PurL: purL (RSO67_07140).
  5-Carboxyamino-1-(5-phospho-D-ribosyl)imidazole <=> 1-(5-Phospho-D-ribosyl)-5-amino-4-imidazolecarboxylate (R07405, EC 5.4.99.18). Catalysed by 5-(carboxyamino)imidazole ribonucleotide mutase: purE (RSO67_13335).
  1-(5'-Phosphoribosyl)-5-amino-4-(N-succinocarboxamide)-imidazole <=> 1-(5'-Phosphoribosyl)-5-amino-4-imidazolecarboxamide. 1-(5'-Phosphoribosyl)-5-amino-4-(N-succinocarboxamide)-imidazole <=> Fumarate + 1-(5'-Phosphoribosyl)-5-amino-4-imidazolecarboxamide (R04559, EC 4.3.2.2). Catalysed by adenylosuccinate lyase: purB (RSO67_07035).
  1-(5'-Phosphoribosyl)-5-amino-4-imidazolecarboxamide <=> 1-(5'-Phosphoribosyl)-5-formamido-4-imidazolecarboxamide. 10-Formyltetrahydrofolate + 1-(5'-Phosphoribosyl)-5-amino-4-imidazolecarboxamide <=> Tetrahydrofolate + 1-(5'-Phosphoribosyl)-5-formamido-4-imidazolecarboxamide (R04560, EC 2.1.2.3). Catalysed by phosphoribosylaminoimidazolecarboxamide formyltransferase / IMP cyclohydrolase: purH.
  (2S,3S)-3-Hydroxy-2-methylbutanoyl-CoA <=> 2-Methylbut-2-enoyl-CoA. (2S,3S)-3-Hydroxy-2-methylbutanoyl-CoA <=> 2-Methylbut-2-enoyl-CoA + H2O (R04204, EC 4.2.1.17). Catalysed by enoyl-CoA hydratase: RSO67_28065.
  2-Octaprenyl-6-methoxy-1,4-benzoquinone <=> 2-Octaprenyl-3-methyl-6-methoxy-1,4-benzoquinone. 2-Octaprenyl-6-methoxy-1,4-benzoquinone + S-Adenosyl-L-methionine <=> 2-Octaprenyl-3-methyl-6-methoxy-1,4-benzoquinone + S-Adenosyl-L-homocysteine (R04990). Catalysed by demethylmenaquinone methyltransferase / 2-methoxy-6-polyprenyl-1,4-benzoquinol methylase: ubiE.
  2-Octaprenyl-3-methyl-5-hydroxy-6-methoxy-1,4-benzoquinone <=> Ubiquinone-8. 2-Octaprenyl-3-methyl-5-hydroxy-6-methoxy-1,4-benzoquinone + S-Adenosyl-L-methionine <=> Ubiquinone-8 + S-Adenosyl-L-homocysteine (R05614, EC 2.1.1.64). Catalysed by 2-polyprenyl-6-hydroxyphenyl methylase / 3-demethylubiquinone-9 3-methyltransferase: ubiG.
  Diplopterol <=> Squalene. Squalene + H2O <=> Diplopterol (R07323, EC 4.2.1.129). Catalysed by squalene-hopene/tetraprenyl-beta-curcumene cyclase: shc (RSO67_07450).
  alpha,alpha'-Trehalose 6-phosphate <=> alpha,alpha-Trehalose. alpha,alpha'-Trehalose 6-phosphate + H2O <=> alpha,alpha-Trehalose + Orthophosphate (R02778, EC 3.1.3.12). Catalysed by trehalose 6-phosphate phosphatase: otsB (RSO67_16050).
  Enzyme N6-(dihydrolipoyl)lysine + NAD+ <=> Enzyme N6-(lipoyl)lysine + NADH + H+ (R07618, EC 1.8.1.4). Catalysed by dihydrolipoyl dehydrogenase: lpdA.

## Other genes on the map
  ppdK (RSO67_22165): pyruvate, orthophosphate dikinase [K01006; EC 2.7.9.1]
  plsX (RSO67_29640): phosphate acyltransferase [K03621; EC 2.3.1.274]

## Modules complete in this genome
  Valine/isoleucine biosynthesis, pyruvate => valine / 2-oxobutanoate => isoleucine (M00019)
  Cysteine biosynthesis, serine => cysteine (M00021)
  Shikimate pathway, phosphoenolpyruvate + erythrose-4P => chorismate (M00022)
  Tryptophan biosynthesis, chorismate => tryptophan (M00023)
  Histidine biosynthesis, PRPP => histidine (M00026)
  Glyoxylate cycle (M00012)
  Leucine biosynthesis, 2-oxoisovalerate => 2-oxoisocaproate (M00432)
